Path2Models BMID000000140667: Phenylalanine, tyrosine and tryptophan biosynthesis
Organism: Desulfotomaculum acetoxidans (strain ATCC 49208 / DSM 771 / VKM B-1644)
31 reactions and 58 genes.
The model assigns no subsystems; reactions are grouped by the KEGG pathway of their KEGG reaction, so a group may be only a fragment of its pathway. Arrows are two-way because the pipeline did not curate directions.

1. L-serine hydro-lyase [adding 1-C-(indol-3-yl)glycerol 3-phosphate; L-tryptophan and glyceraldehyde-3-phosphate-forming], EC 4.2.1.20
   H2O + D-glyceraldehyde 3-phosphate + L-tryptophan zwitterion ⇌ L-serine + (1S,2R)-1-C-(indol-3-yl)glycerol 3-phosphate(2-)  (intracellular)
   Genes: Dtox_0911 or Dtox_1757 or Dtox_2085 or MetaCyc_GHUF_1804_MONOMER or MetaCyc_GHUF_2148_MONOMER or MetaCyc_GHUF_931_MONOMER

2. (1S,2R)-1-C-(indol-3-yl)glycerol 3-phosphate D-glyceraldehyde-3-phosphate-lyase, EC 4.1.2.8, 4.2.1.20
   indole + D-glyceraldehyde 3-phosphate ⇌ (1S,2R)-1-C-(indol-3-yl)glycerol 3-phosphate(2-)  (intracellular)
   Genes: Dtox_0911 or MetaCyc_GHUF_1804_MONOMER or MetaCyc_GHUF_2148_MONOMER or MetaCyc_GHUF_931_MONOMER

3. 1-(2-Carboxyphenylamino)-1-deoxy-D-ribulose-5-phosphate carboxy-lyase(cyclizing), EC 4.1.1.48
   H(+) + 1-(2-carboxylatophenylamino)-1-deoxy-D-ribulose 5-phosphate(3-) ⇌ CO(2) + H2O + (1S,2R)-1-C-(indol-3-yl)glycerol 3-phosphate(2-)  (intracellular)
   Genes: Dtox_0909 or Dtox_2778 or MetaCyc_GHUF_929_MONOMER or MetaCyc_GHUF_2845_MONOMER

4. prephenate hydro-lyase (decarboxylating; phenylpyruvate-forming), EC 1.3.1.12, 4.2.1.51, 4.2.1.91
   H(+) + prephenate ⇌ CO(2) + H2O + keto-phenylpyruvate  (intracellular)
   Genes: Dtox_0905 or MetaCyc_GHUF_925_MONOMER

5. L-arogenate hydro-lyase (decarboxylating; L-phenylalanine-forming), EC 4.2.1.51, 4.2.1.91
   H(+) + L-arogenate(1-) ⇌ CO(2) + H2O + L-phenylalanine  (intracellular)
   Genes: Dtox_0905

6. Prephenate:NAD+ oxidoreductase(decarboxylating), EC 1.3.1.12, 1.3.1.43, 1.3.1.52
   prephenate + NAD(+) ⇌ NADH(2-) + CO(2) + 3-(4-hydroxyphenyl)pyruvate  (intracellular)
   Genes: Dtox_1009 or MetaCyc_GHUF_1029_MONOMER

7. L-tyrosine:2-oxoglutarate aminotransferase, EC 2.6.1.1, 2.6.1.5, 2.6.1.57, 2.6.1.9
   2-oxoglutarate + L-tyrosine zwitterion ⇌ 3-(4-hydroxyphenyl)pyruvate + L-glutamate  (intracellular)
   Genes: Dtox_1313 or Dtox_2321 or Dtox_0753 or Dtox_0926

8. Prephenate:NADP+ oxidoreductase(decarboxylating), EC 1.3.1.13, 1.3.1.43
   CO(2) + 3-(4-hydroxyphenyl)pyruvate + NADPH ⇌ NADP(+) + prephenate  (intracellular)
   Genes: Dtox_1009

9. Shikimate:NADP+ 3-oxidoreductase, EC 1.1.1.25, 1.1.1.282
   H(+) + NADPH + 3-Dehydroshikimate ⇌ NADP(+) + shikimate  (intracellular)
   Genes: Dtox_2746 or MetaCyc_GHUF_2813_MONOMER or MetaCyc_GHUF_254_MONOMER

10. ATP:shikimate 3-phosphotransferase, EC 2.7.1.71
   H(+) + 3-phosphoshikimate + ADP ⇌ ATP + shikimate  (intracellular)
   Genes: Dtox_2745 or MetaCyc_GHUF_2812_MONOMER

11. Shikimate:pyrroloquinoline-quinone 3-oxidoreductase, EC 1.1.5.8, 1.1.99.25
   3-Dehydroshikimate + pyrroloquinoline quinol(3-) ⇌ pyrroloquinoline quinone + shikimate  (intracellular)
   Genes: Dtox_2746

12. shikimate:NAD+ 3-oxidoreductase, EC 1.1.1.-, 1.1.1.25, 1.1.1.282
   H(+) + NADH(2-) + 3-Dehydroshikimate ⇌ shikimate + NAD(+)  (intracellular)
   Genes: Dtox_2746

13. L-phenylalanine:NAD+ oxidoreductase (deaminating), EC 1.4.1.20, 1.4.1.9
   H2O + NAD(+) + L-phenylalanine ⇌ H(+) + NADH(2-) + NH4(+) + keto-phenylpyruvate  (intracellular)
   Genes: Dtox_0753 or Dtox_0926 or Dtox_1313 or Dtox_2321

14. L-quinate:NAD+ 3-oxidoreductase, EC 1.1.1.24, 1.1.1.282
   H(+) + NADH(2-) + (-)-3-dehydroquinate ⇌ (-)-quinate + NAD(+)  (intracellular)
   Genes: MetaCyc_GHUF_254_MONOMER

15. chorismate pyruvate-lyase (amino-accepting; anthranilate-forming), EC 4.1.3.27
   H(+) + anthranilate + H2O + pyruvate ⇌ NH4(+) + chorismate(2-)  (intracellular)
   Genes: Dtox_0906 or Dtox_0907

16. 5-O-(1-Carboxyvinyl)-3-phosphoshikimate phosphate-lyase (chorismate-forming), EC 4.2.3.5
   chorismate(2-) + phosphate ⇌ 5-O-(1-carboxylatovinyl)-3-phosphonatoshikimate  (intracellular)
   Genes: Dtox_0777 or MetaCyc_GHUF_796_MONOMER

17. Phosphoenolpyruvate:3-phosphoshikimate 5-O-(1-carboxyvinyl)-transferase, EC 2.5.1.19
   3-phosphoshikimate + phosphoenolpyruvate ⇌ 5-O-(1-carboxylatovinyl)-3-phosphonatoshikimate + phosphate  (intracellular)
   Genes: Dtox_0776 or MetaCyc_GHUF_795_MONOMER

18. Chorismate pyruvate-lyase (amino-accepting), EC 4.1.3.27
   H(+) + anthranilate + pyruvate + L-glutamate ⇌ chorismate(2-) + L-glutamine zwitterion  (intracellular)
   Genes: Dtox_0906 or Dtox_0907 or MetaCyc_GHUF_927_MONOMER or MetaCyc_GHUF_4282_MONOMER or MetaCyc_GHUF_926_MONOMER or MetaCyc_GHUF_4283_MONOMER

19. Chorismate pyruvatemutase, EC 5.4.99.5
   chorismate(2-) ⇌ prephenate  (intracellular)
   Genes: Dtox_2113 or MetaCyc_GHUF_925_MONOMER

20. L-Phenylalanine:oxygen oxidoreductase (deaminating), EC 1.4.3.2
   H2O + dioxygen + L-phenylalanine ⇌ NH4(+) + keto-phenylpyruvate + hydrogen peroxide  (intracellular)
   Genes: Dtox_0753 or Dtox_0926 or Dtox_1313 or Dtox_2321

21. L-Tyrosine:oxygen oxidoreductase (deaminating), EC 1.4.3.2
   H(+) + H2O + dioxygen + L-tyrosine zwitterion ⇌ H(+) + NH4(+) + 3-(4-hydroxyphenyl)pyruvate + hydrogen peroxide  (intracellular)
   Genes: Dtox_0753 or Dtox_0926 or Dtox_1313 or Dtox_2321

22. L-tyrosine:pyruvate aminotransferase, EC 2.6.1.58
   pyruvate + L-tyrosine zwitterion ⇌ 3-(4-hydroxyphenyl)pyruvate + L-alanine zwitterion  (intracellular)
   Genes: Dtox_0753 or Dtox_0926 or Dtox_1313 or Dtox_2321

23. L-phenylalanine:pyruvate aminotransferase, EC 2.6.1.58
   pyruvate + L-phenylalanine ⇌ keto-phenylpyruvate + L-alanine zwitterion  (intracellular)
   Genes: Dtox_0753 or Dtox_0926 or Dtox_1313 or Dtox_2321

24. L-Phenylalanine:2-oxoglutarate aminotransferase, EC 2.6.1.1, 2.6.1.24, 2.6.1.42, 2.6.1.5, 2.6.1.57, 2.6.1.58, 2.6.1.60, 2.6.1.7, 2.6.1.9
   2-oxoglutarate + L-phenylalanine ⇌ keto-phenylpyruvate + L-glutamate  (intracellular)
   Genes: Dtox_0753 or Dtox_0926 or Dtox_1313 or Dtox_2321 or MetaCyc_GHUF_1342_MONOMER

25. L-serine hydro-lyase (adding indole; L-tryptophan-forming), EC 4.2.1.122, 4.2.1.20
   H2O + L-tryptophan zwitterion ⇌ indole + L-serine  (intracellular)
   Genes: Dtox_1757 or Dtox_2085 or Dtox_0911 or MetaCyc_GHUF_1804_MONOMER or MetaCyc_GHUF_2148_MONOMER or MetaCyc_GHUF_931_MONOMER

26. Phosphoenolpyruvate:D-erythrose-4-phosphate C-(1-carboxyvinyl)transferase (phosphate hydrolysing, 2-carboxy-2-oxoethyl-forming), EC 2.5.1.54, 4.1.2.15
   H2O + D-erythrose 4-phosphate(2-) + phosphoenolpyruvate ⇌ 7-phospho-2-dehydro-3-deoxy-D-arabino-heptonate + phosphate  (intracellular)
   Genes: Dtox_0904 or Dtox_0912 or Dtox_2099 or MetaCyc_GHUF_924_MONOMER or MetaCyc_GHUF_932_MONOMER or MetaCyc_GHUF_1028_MONOMER or MetaCyc_GHUF_2162_MONOMER

27. 2-Dehydro-3-deoxy-D-arabino-heptonate 7-phosphate phosphate-lyase (cyclyzing), EC 4.2.3.4, 4.6.1.3
   (-)-3-dehydroquinate + phosphate ⇌ 7-phospho-2-dehydro-3-deoxy-D-arabino-heptonate  (intracellular)
   Genes: Dtox_0778 or MetaCyc_GHUF_797_MONOMER

28. N-(5-Phospho-D-ribosyl)anthranilate:pyrophosphate phosphoribosyl-transferase, EC 2.4.2.18
   anthranilate + 5-phosphoribosyl diphosphate ⇌ diphosphate(3-) + N-(5-phosphonato-beta-D-ribosyl)anthranilate  (intracellular)
   Genes: Dtox_0908 or Dtox_1582 or Dtox_2779 or MetaCyc_GHUF_928_MONOMER or MetaCyc_GHUF_2846_MONOMER or MetaCyc_GHUF_1627_MONOMER

29. N-(5-Phospho-beta-D-ribosyl)anthranilate ketol-isomerase, EC 5.3.1.24
   N-(5-phosphonato-beta-D-ribosyl)anthranilate ⇌ 1-(2-carboxylatophenylamino)-1-deoxy-D-ribulose 5-phosphate(3-)  (intracellular)
   Genes: Dtox_0910 or Dtox_2739 or Dtox_2777 or MetaCyc_GHUF_2844_MONOMER or MetaCyc_GHUF_930_MONOMER or MetaCyc_GHUF_2806_MONOMER

30. 3-Dehydroquinate hydro-lyase, EC 4.2.1.10
   H2O + 3-Dehydroshikimate ⇌ (-)-3-dehydroquinate  (intracellular)
   Genes: Dtox_2695 or MetaCyc_GHUF_2762_MONOMER

31. 3-dehydroshikimate hydro-lyase, EC 4.2.1.118
   3-Dehydroshikimate ⇌ H2O + 3,4-dihydroxybenzoate  (intracellular)

Genes: Dtox_0911, Dtox_1757, Dtox_2085, MetaCyc_GHUF_1804_MONOMER, MetaCyc_GHUF_2148_MONOMER, MetaCyc_GHUF_931_MONOMER, Dtox_1313, Dtox_2321, Dtox_0753, Dtox_0926, MetaCyc_GHUF_1342_MONOMER, Dtox_0904, Dtox_0912, Dtox_2099, MetaCyc_GHUF_924_MONOMER, MetaCyc_GHUF_932_MONOMER, MetaCyc_GHUF_1028_MONOMER, MetaCyc_GHUF_2162_MONOMER, Dtox_0777, MetaCyc_GHUF_796_MONOMER, Dtox_0909, Dtox_2778, MetaCyc_GHUF_929_MONOMER, MetaCyc_GHUF_2845_MONOMER, Dtox_0910, Dtox_2739, Dtox_2777, MetaCyc_GHUF_2844_MONOMER, MetaCyc_GHUF_930_MONOMER, MetaCyc_GHUF_2806_MONOMER, Dtox_0908, Dtox_1582, Dtox_2779, MetaCyc_GHUF_928_MONOMER, MetaCyc_GHUF_2846_MONOMER, MetaCyc_GHUF_1627_MONOMER, Dtox_0906, Dtox_0907, MetaCyc_GHUF_927_MONOMER, MetaCyc_GHUF_4282_MONOMER, MetaCyc_GHUF_926_MONOMER, MetaCyc_GHUF_4283_MONOMER, Dtox_2113, MetaCyc_GHUF_925_MONOMER, Dtox_0905, Dtox_1009, MetaCyc_GHUF_1029_MONOMER, Dtox_0776, MetaCyc_GHUF_795_MONOMER, Dtox_2745, MetaCyc_GHUF_2812_MONOMER, Dtox_2746, MetaCyc_GHUF_2813_MONOMER, MetaCyc_GHUF_254_MONOMER, Dtox_2695, MetaCyc_GHUF_2762_MONOMER, Dtox_0778, MetaCyc_GHUF_797_MONOMER